Thiamine metabolism in Pseudocoprococcus catus
Subsystem of Coprococcus_catus_GD_7_kbase_refined (hzauzqy/Exogenous-Nutrients), a genome-scale metabolic model of Pseudocoprococcus catus. It holds 7 reactions and 6 genes.

- ATP + Thiamin => AMP + proton + Thiamine diphosphate in the cytosol. Thiamin Pyrophosphokinase (Ec 2.7.6.2), encoded by Coprococcus_catus_GD7.fna_assembly.RAST.CDS.2541.
- Water + Thiamin => 4-Amino-5-hydroxymethyl-2-methylpyrimidine + 4-Methyl-5-(2-hydroxyethyl)-thiazole + proton in the cytosol. thiaminase (EC 3.5.99.2), encoded by Coprococcus_catus_GD7.fna_assembly.RAST.CDS.1371.
- 4-Amino-5-hydroxymethyl-2-methylpyrimidine + ATP => 4-Amino-2-methyl-5-phosphomethylpyrimidine + ADP + proton in the cytosol. hydroxymethylpyrimidine kinase (ATP) (EC 2.7.1.49), encoded by Coprococcus_catus_GD7.fna_assembly.RAST.CDS.1059.
- 4-Amino-2-methyl-5-phosphomethylpyrimidine + ATP => 2-Methyl-4-amino-5-hydroxymethylpyrimidine diphosphate + ADP in the cytosol. phosphomethylpyrimidine kinase (EC 2.7.4.7), encoded by Coprococcus_catus_GD7.fna_assembly.RAST.CDS.1059.
- 2-Methyl-4-amino-5-hydroxymethylpyrimidine diphosphate + 4-Methyl-5-(2-phosphoethyl)-thiazole + proton => Diphosphate + Thiamin monophosphate in the cytosol. thiamine-phosphate diphosphorylase (EC 2.5.1.3), encoded by Coprococcus_catus_GD7.fna_assembly.RAST.CDS.3123.
- ATP + Thiamin monophosphate => ADP + Thiamine diphosphate in the cytosol. thiamine-phosphate kinase (EC 2.7.4.16), encoded by Coprococcus_catus_GD7.fna_assembly.RAST.CDS.1152.
- 4-Methyl-5-(2-hydroxyethyl)-thiazole + ATP => 4-Methyl-5-(2-phosphoethyl)-thiazole + ADP + proton in the cytosol. hydroxyethylthiazole kinase (EC 2.7.1.50), encoded by Coprococcus_catus_GD7.fna_assembly.RAST.CDS.3122.

Genes: Coprococcus_catus_GD7.fna_assembly.RAST.CDS.3122, Coprococcus_catus_GD7.fna_assembly.RAST.CDS.1059, Coprococcus_catus_GD7.fna_assembly.RAST.CDS.2541, Coprococcus_catus_GD7.fna_assembly.RAST.CDS.1371, Coprococcus_catus_GD7.fna_assembly.RAST.CDS.1152, Coprococcus_catus_GD7.fna_assembly.RAST.CDS.3123